Reactions with no subsystem in Clostridium sp. CAG:914
Subsystem of 1262846.0 (lanl/friendlyNets), a genome-scale metabolic model of Clostridium sp. CAG:914. It holds 155 reactions and 120 genes.

1. FACOAL160(ISO), EC 6.2.1.3
   ATP + CoA + fa6 => AMP + fa6coa + PPi  (cytosol)
   Genes: CDE95530.1 or CDE95418.1 or CDE96110.1

2. isohexadecanoyl-1-acylglycerol-3-phosphate O-acyltransferase, EC 2.3.1.51
   1-isohexadecanoyl-sn-glycerol 3-phosphate + fa6coa => CoA + H+ + 1,2-diisohexadecanoyl-sn-glycerol 3-phosphate  (cytosol)
   Genes: CDE95256.1

3. isohexadecanoyl-phosphatidate cytidylyltransferase, EC 2.7.7.41
   CTP + 1,2-diisohexadecanoyl-sn-glycerol 3-phosphate => CDP-1,2-diisohexadecanoylglycerol + PPi + H+  (cytosol)
   Genes: CDE95623.1

4. isohexadecanoyl-CDPdiacylglycerol:sn-glycerol-3-phosphate 3-phosphatidyltransferase, EC 2.7.8.5
   Glycerol-3-phosphate + CDP-1,2-diisohexadecanoylglycerol <=> Diisohexadecanoylphosphatidylglycerophosphate + CMP  (cytosol)
   Genes: CDE95887.1 or CDE95531.1

5. DNA replication
   => DNA replication  (cytosol)
   Genes: (CDE96195.1 and CDE95900.1 and (CDE96209.1 or CDE95603.1) and CDE95694.1 and CDE95692.1 and CDE95779.1 and CDE95896.1 and CDE95212.1 and CDE95895.1 and CDE95780.1 and CDE95899.1 and CDE95720.1 and CDE95353.1 and CDE95350.1) or CDE95995.1 or CDE95002.1

6. biomass
   0.00719528 S-Adenosyl-L-methionine + 0.00719528 Siroheme + 0.00719528 Calomide + 0.00719528 Mn2+ + 0.00719528 FAD + 0.0544956 L-Tryptophan + 0.00309563 glycerol teichoic acid (n=45), linked, unsubstituted + 0.0251172 Phosphatidylglycerol dioctadecanoyl + 0.00719528 Sulfate + 0.00309563 Stearoyllipoteichoic acid (n=24), linked, glucose substituted + 0.0251172 phosphatidylethanolamine dioctadecanoyl + 0.00719528 Fe2+ + 0.00719528 BIOT + 0.00719528 Heme + 0.00719528 Putrescine + 0.0251172 Stearoylcardiolipin (B. subtilis) + 0.00719528 Spermidine + 0.00719528 TPP + 0.00309563 glycerol teichoic acid (n=45), linked, D-ala substituted + 0.00309563 tcam + 0.00719528 FMN + 0.00719528 Ca2+ + 0.00719528 K+ + 0.00719528 GSH + 0.00719528 Zn2+ + 0.00719528 Menaquinone 8 + 0.307716 L-Valine + 0.00309563 Stearoyllipoteichoic acid (n=24), linked, D-alanine substituted + 0.00719528 Cl- + 0.00719528 Riboflavin + 0.270429 L-Isoleucine + 0.00719528 5-Methyltetrahydrofolate + 0.323695 L-Lysine + 0.00309563 glycerol teichoic acid (n=45), linked, glucose substituted + 0.00719528 Ubiquinone-8 + 0.00719528 Co2+ + 0.00719528 Pyridoxal phosphate + 0.00719528 2-Demethylmenaquinone 8 + 0.0116907 dGTP + 0.409331 Glycine + 0.176189 L-Phenylalanine + RNA transcription + Protein biosynthesis + 0.161028 L-Proline + 0.00719528 Tetrahydrofolate + 0.0151845 TTP + 0.0424026 GTP + 0.11104 L-Tyrosine + 0.186842 L-Threonine + 0.00309563 Stearoyllipoteichoic acid (n=24), linked, unsubstituted + 0.267561 L-Alanine + 0.0261242 CTP + 0.261005 L-Glutamine + 41.2914 ATP + 0.00719528 NADP + 0.056954 L-Cysteine + 0.193398 L-Arginine + 0.34746 L-Leucine + 0.00719528 UDP-N-acetylglucosamine + 0.00719528 CoA + 0.00719528 ACP + 0.00309563 Stearoyllipoteichoic acid (n=24), linked, N-acetyl-D-glucosamine + 0.148326 L-Aspartate + 0.00719528 Mg + 0.00309563 Bactoprenyl diphosphate + 0.00719528 NAD + DNA replication + 0.261005 L-Glutamate + 0.00309563 Peptidoglycan polymer (n subunits) + 0.0151845 dATP + 0.216753 L-Serine + 0.148326 L-Asparagine + 41.257 H+ + 0.0819482 L-Histidine + 0.113498 L-Methionine + 0.0116907 dCTP + 0.0282247 UTP + 0.00719528 fe3 + 0.00719528 10-Formyltetrahydrofolate + 0.00719528 Cu2+ => 0.00719528 Cobinamide + 0.00719528 apo-ACP + 0.00719528 Dimethylbenzimidazole + Biomass + 41.2498 Phosphate + 41.257 ADP + 0.0123825 Peptidoglycan polymer (n-1 subunits) + 45.354 H2O + 0.184897 PPi  (cytosol)

7. Peptidoglycan subunit synthesis
   Peptidoglycan polymer (n-1 subunits) + Undecaprenyl-diphospho-N-acetylmuramoyl--N-acetylglucosamine-L-ala-D-glu-meso-2-6-diaminopimeloyl-D-ala-D-ala <=> Bactoprenyl diphosphate + Peptidoglycan polymer (n subunits)  (cytosol)
   Genes: CDE95910.1 or CDE95803.1

8. Teichoic acid (glucose substituted) export, EC 3.6.3.40
   Prenol-45n teichoic acid-glucose substituted + Peptidoglycan polymer (n-1 subunits) => H+ + Undecaprenylphosphate + glycerol teichoic acid (n=45), linked, glucose substituted  (cytosol)

9. Teichoic acid (unsubstituted) export, EC 3.6.3.40
   Prenol-45n teichoic acid + Peptidoglycan polymer (n-1 subunits) => H+ + Undecaprenylphosphate + glycerol teichoic acid (n=45), linked, unsubstituted  (cytosol)

10. Teichoic acid (D-alanine substituted) export, EC 3.6.3.40
   Prenol-45n teichoic acid-alanine substituted + Peptidoglycan polymer (n-1 subunits) => H+ + Undecaprenylphosphate + glycerol teichoic acid (n=45), linked, D-ala substituted  (cytosol)

11. aminopeptidase, EC 3.4.13.18
   H2O + gly-asp-L <=> Glycine + L-Aspartate  (cytosol)
   Genes: CDE95116.1

12. Gly-Phe aminopeptidase, EC 3.4.11.2
   Gly-Phe + H2O <=> L-Phenylalanine + Glycine  (cytosol)
   Genes: CDE95116.1

13. aminopeptidase, EC 3.4.13.18
   L-alanylglycine + H2O <=> L-Alanine + Glycine  (cytosol)
   Genes: CDE95116.1

14. Gly-Try aminopeptidase, EC 3.4.11.2
   Gly-Tyr + H2O <=> L-Tyrosine + Glycine  (cytosol)
   Genes: CDE95116.1

15. aminopeptidase, EC 3.4.13.18
   Gly-Gln + H2O <=> Glycine + L-Glutamine  (cytosol)
   Genes: CDE95116.1

16. Gly-Cys aminopeptidase, EC 3.4.11.2
   Gly-Cys + H2O <=> Glycine + L-Cysteine  (cytosol)
   Genes: CDE95116.1

17. methionyl aminopeptidase
   gly-glu-L + H2O <=> L-Glutamate + Glycine  (cytosol)
   Genes: CDE95116.1

18. methionyl aminopeptidase
   ala-L-glu-L + H2O <=> L-Glutamate + L-Alanine  (cytosol)
   Genes: CDE95116.1

19. para-aminobenzoate synthetase component II
   ABEE + Pyruvate + L-Glutamate + H+ => Chorismate + L-Glutamine  (cytosol)

20. aminopeptidase, EC 3.4.13.18
   Ala-Gln + H2O <=> L-Alanine + L-Glutamine  (cytosol)
   Genes: CDE95116.1

21. methionyl aminopeptidase
   ala-L-Thr-L + H2O <=> L-Threonine + L-Alanine  (cytosol)
   Genes: CDE95116.1

22. aminopeptidase, EC 3.4.13.18
   ala-L-asp-L + H2O <=> L-Alanine + L-Aspartate  (cytosol)
   Genes: CDE95116.1

23. aminopeptidase, EC 3.4.13.18
   Ala-His + H2O <=> L-Histidine + L-Alanine  (cytosol)
   Genes: CDE95116.1

24. methionyl aminopeptidase
   met-L-ala-L + H2O + H+ <=> L-Alanine + L-Methionine  (cytosol)
   Genes: CDE95116.1

25. UDP-N-acetylmuramate-alanine ligase
   ATP + L-Alanine + UDP-MurNAc => H2O + ADP + Phosphate + UDP-N-acetylmuramoyl-L-alanine  (cytosol)

26. aminopeptidase, EC 3.4.13.18
   Gly-Met + H2O <=> L-Methionine + Glycine  (cytosol)
   Genes: CDE95116.1

27. Gly-Leu aminopeptidase, EC 3.4.11.2
   Gly-Leu + H2O <=> Glycine + L-Leucine  (cytosol)
   Genes: CDE95116.1

28. methionyl aminopeptidase
   gly-asn-L + H2O <=> Glycine + L-Asparagine  (cytosol)
   Genes: CDE95116.1

29. 1-tetradecanoyl-sn-glycerol 3-phosphate O-acyltransferase (n-C14:0), EC 2.3.1.51
   Myristoyl-ACP + 1-tetradecanoyl-sn-glycerol 3-phosphate + H+ => ACP + 1,2-ditetradecanoyl-sn-glycerol 3-phosphate  (cytosol)
   Genes: CDE95256.1 or CDE95257.1

30. CDP-diacylglycerol synthetase (n-C14:0), EC 2.7.7.41
   CTP + 1,2-ditetradecanoyl-sn-glycerol 3-phosphate => PPi + H+ + CDP-1,2-ditetradecanoylglycerol  (cytosol)
   Genes: CDE95623.1

31. Phosphatidylglycerol synthase (n-C14:0), EC 2.7.8.5
   CDP-1,2-ditetradecanoylglycerol + Glycerol-3-phosphate <=> Phosphatidylglycerophosphate ditetradecanoyl + CMP  (cytosol)
   Genes: CDE95887.1 or CDE95531.1

32. methionyl aminopeptidase
   gly-pro-L + H2O => L-Proline + Glycine  (cytosol)
   Genes: CDE95116.1

33. FACOAL150(anteiso), EC 6.2.1.3
   fa4 + ATP + CoA => fa4coa + PPi + AMP  (cytosol)
   Genes: CDE95530.1 or CDE95418.1 or CDE96110.1

34. anteisopentadecanoyl-1-acylglycerol-3-phosphate O-acyltransferase, EC 2.3.1.51
   1-anteisopentadecanoyl-sn-glycerol 3-phosphate + fa4coa => CoA + H+ + 1,2-dianteisopentadecanoyl-sn-glycerol 3-phosphate  (cytosol)
   Genes: CDE95256.1

35. anteisopentadecanoyl-phosphatidate cytidylyltransferase, EC 2.7.7.41
   1,2-dianteisopentadecanoyl-sn-glycerol 3-phosphate + CTP => PPi + H+ + CDP-1,2-dianteisopentadecanoylglycerol  (cytosol)
   Genes: CDE95623.1

36. anteisopentadecanoyl-CDPdiacylglycerol:sn-glycerol-3-phosphate 3-phosphatidyltransferase, EC 2.7.8.5
   CDP-1,2-dianteisopentadecanoylglycerol + Glycerol-3-phosphate <=> Dianteisopentadecanoylphosphatidylglycerophosphate + CMP  (cytosol)
   Genes: CDE95887.1 or CDE95531.1

37. 1-tetradecanoyl-sn-glycerol 3-phosphate O-acyltransferase (n-C12:0), EC 2.3.1.51
   Dodecanoyl-ACP + 1-dodecanoyl-sn-glycerol 3-phosphate + H+ => 1,2-didodecanoyl-sn-glycerol 3-phosphate + ACP  (cytosol)
   Genes: CDE95256.1

38. CDP-diacylglycerol synthetase (n-C12:0), EC 2.7.7.41
   CTP + 1,2-didodecanoyl-sn-glycerol 3-phosphate => CDP-1,2-didodecanoylglycerol + PPi + H+  (cytosol)
   Genes: CDE95623.1

39. Phosphatidylglycerol synthase (n-C12:0), EC 2.7.8.5
   Glycerol-3-phosphate + CDP-1,2-didodecanoylglycerol <=> Phosphatidylglycerophosphate didodecanoyl + CMP  (cytosol)
   Genes: CDE95887.1 or CDE95531.1

40. pyruvate ferredoxin oxidoreductase, EC 1.2.7.1
   CO2 + Acetyl-CoA + Reducedferredoxin + H+ <=> Pyruvate + Oxidizedferredoxin + CoA  (cytosol)
   Genes: CDE96212.1

41. pyruvate carboxylase
   H2O + ATP + CO2 + Pyruvate => ADP + Phosphate + Oxaloacetate + 2 H+  (cytosol)

42. stearoyl-1-acylglycerol-3-phosphate O-acyltransferase, EC 2.3.1.51
   strcoa + 1-octadecanoyl-sn-glycerol 3-phosphate + H+ => 1,2-dioctadecanoyl-sn-glycerol 3-phosphate + CoA  (cytosol)
   Genes: CDE95256.1

43. CDP-diacylglycerol synthetase (n-C18:0), EC 2.7.7.41
   CTP + 1,2-dioctadecanoyl-sn-glycerol 3-phosphate => CDP-1,2-dioctadecanoylglycerol + PPi + H+  (cytosol)
   Genes: CDE95623.1

44. Phosphatidylglycerol synthase (n-C18:0), EC 2.7.8.5
   Glycerol-3-phosphate + CDP-1,2-dioctadecanoylglycerol <=> Phosphatidylglycerophosphate dioctadecanoyl + CMP  (cytosol)
   Genes: CDE95887.1 or CDE95531.1

45. phosphatidylglycerol phosphate phosphatase (n-C18:0), EC 3.1.3.27
   H2O + Phosphatidylglycerophosphate dioctadecanoyl => Phosphate + H+ + Phosphatidylglycerol dioctadecanoyl  (cytosol)

46. stearoyl-cardiolipin synthase
   2 Phosphatidylglycerol dioctadecanoyl => Glycerol + Stearoylcardiolipin (B. subtilis)  (cytosol)

47. cardiolipin synthase (periplasmic, n-C18:0)
   Glycerol + cardiolipin tetraoctadecanoyl => 2 Phosphatidylglycerol dioctadecanoyl  (cytosol)

48. cardiolipin hydrolase (periplasm, n-C18:0)
   1,2-dioctadecanoyl-sn-glycerol 3-phosphate + Phosphatidylglycerol dioctadecanoyl => cardiolipin tetraoctadecanoyl + H2O  (cytosol)

49. Phosphatidylserine syntase (n-C18:0), EC 2.7.8.8
   L-Serine + CDP-1,2-dioctadecanoylglycerol => CMP + 2 H+ + phosphatidylserine dioctadecanoyl  (cytosol)

50. Phosphatidylserine decarboxylase (n-C18:0), EC 4.1.1.65
   phosphatidylserine dioctadecanoyl + 2 H+ => CO2 + phosphatidylethanolamine dioctadecanoyl  (cytosol)

51. RNA transcription
   => RNA transcription  (cytosol)
   Genes: (CDE95388.1 or CDE95389.1) and CDE95182.1 and (CDE95994.1 or CDE96112.1) and CDE95121.1 and (CDE95388.1 or CDE95389.1) and CDE95424.1

52. 1-hexadecanoyl-sn-glycerol 3-phosphate O-acyltransferase (n-C16:0), EC 2.3.1.51
   Palmitoyl-ACP + 1-hexadecanoyl-sn-glycerol 3-phosphate + H+ => 1,2-dihexadecanoyl-sn-glycerol 3-phosphate + ACP  (cytosol)
   Genes: CDE95256.1

53. CDP-diacylglycerol synthetase (n-C16:0), EC 2.7.7.41
   CTP + 1,2-dihexadecanoyl-sn-glycerol 3-phosphate => PPi + H+ + CDP-1,2-dihexadecanoylglycerol  (cytosol)
   Genes: CDE95623.1

54. Phosphatidylglycerol synthase (n-C16:0), EC 2.7.8.5
   CDP-1,2-dihexadecanoylglycerol + Glycerol-3-phosphate <=> Phosphatidylglycerophosphate dihexadecanoyl + CMP  (cytosol)
   Genes: CDE95887.1 or CDE95531.1

55. murein D,D-carboxypeptidase (murein5p4p) (periplasm), EC 3.4.16.4
   two linked disacharide pentapeptide and tetrapeptide murein units (uncrosslinked, middle of chain) + H2O <=> D-Alanine + two linked disacharide tetrapeptide murein units (uncrosslinked, middle of chain)  (cytosol)
   Genes: CDE95403.1 or CDE95322.1 or CDE95629.1 or CDE95801.1

56. murein D,D-carboxypeptidase (murein5px4p) (periplasm), EC 3.4.16.4
   two disacharide linked murein units, pentapeptide crosslinked tetrapeptide (A2pm->D-ala) (middle of chain) + H2O <=> D-Alanine + two disacharide linked murein units, tetrapeptide corsslinked tetrapeptide (A2pm->D-ala) (middle of chain)  (cytosol)
   Genes: CDE95403.1 or CDE95322.1 or CDE95629.1 or CDE95801.1

57. D-alanine-poly(phosphoribitol) ligase, EC 6.1.1.13
   45 ATP + 45 D-Alanine + Prenol-45n teichoic acid => Prenol-45n teichoic acid-alanine substituted + 45 PPi + 45 AMP + 90 H+  (cytosol)

58. stearoyl-lipoteichoic acid synthesis (n=24), unlinked, D-alanine substituted
   24 ATP + 24 D-Alanine + Stearoyllipoteichoic acid (n=24), linked, unsubstituted => 24 PPi + 24 AMP + 48 H+ + Stearoyllipoteichoic acid (n=24), linked, D-alanine substituted  (cytosol)

59. murein D,D-endopeptidase (murein4px4p) (periplasm)
   two disacharide linked murein units, tetrapeptide corsslinked tetrapeptide (A2pm->D-ala) (middle of chain) + H2O <=> two linked disacharide tetrapeptide murein units (uncrosslinked, middle of chain)  (cytosol)
   Genes: CDE95403.1 or CDE95322.1 or CDE95629.1 or CDE95801.1

60. aminopeptidase, EC 3.4.13.18
   Ala-Leu + H2O => L-Leucine + L-Alanine  (cytosol)
   Genes: CDE95116.1

61. FACOAL170(anteiso), EC 6.2.1.3
   fa12 + ATP + CoA => fa12coa + PPi + AMP  (cytosol)
   Genes: CDE95530.1 or CDE95418.1 or CDE96110.1

62. anteisoheptadecanoyl-1-acylglycerol-3-phosphate O-acyltransferase, EC 2.3.1.51
   1-anteisoheptadecanoyl-sn-glycerol 3-phosphate + fa12coa => 1,2-dianteisoheptadecanoyl-sn-glycerol 3-phosphate + CoA + H+  (cytosol)
   Genes: CDE95256.1

63. anteisoheptadecanoyl-phosphatidate cytidylyltransferase, EC 2.7.7.41
   CTP + 1,2-dianteisoheptadecanoyl-sn-glycerol 3-phosphate => CDP-1,2-dianteisoheptadecanoylglycerol + PPi + H+  (cytosol)
   Genes: CDE95623.1

64. anteisoheptadecanoyl-CDPdiacylglycerol:sn-glycerol-3-phosphate 3-phosphatidyltransferase, EC 2.7.8.5
   Glycerol-3-phosphate + CDP-1,2-dianteisoheptadecanoylglycerol <=> Dianteisoheptadecanoylphosphatidylglycerophosphate + CMP  (cytosol)
   Genes: CDE95887.1 or CDE95531.1

65. Protein biosynthesis
   => Protein biosynthesis  (cytosol)
   Genes: CDE95372.1 or CDE95384.1 or (CDE95982.1 and CDE95361.1 and CDE95550.1 and CDE95386.1 and CDE95098.1 and CDE96205.1 and CDE95111.1 and CDE95268.1 and CDE95108.1 and CDE95664.1 and CDE96171.1 and CDE95119.1 and CDE95439.1 and CDE95198.1 and CDE95102.1 and CDE94996.1 and CDE95099.1 and CDE95094.1 and CDE95431.1 and CDE95440.1 and CDE95095.1 and CDE95274.1 and (CDE95609.1 or CDE96108.1 or CDE96250.1) and CDE95177.1 and CDE95105.1 and CDE95432.1 and CDE95902.1 and CDE95529.1 and (CDE95597.1 or CDE95175.1) and CDE95097.1 and CDE95107.1 and CDE95737.1 and CDE95113.1 and CDE95816.1 and CDE95096.1 and CDE95292.1 and CDE95505.1 and CDE95001.1 and CDE95101.1 and CDE96014.1 and CDE95220.1 and CDE95104.1 and CDE95131.1 and CDE95385.1 and CDE95110.1 and (CDE95331.1 or CDE95433.1) and CDE95109.1 and CDE95604.1 and CDE95118.1 and CDE95868.1 and CDE95732.1 and CDE95886.1 and CDE95112.1 and CDE95122.1 and CDE96010.1 and CDE95029.1 and CDE95542.1 and CDE95869.1 and CDE95731.1 and CDE95120.1 and CDE95100.1 and CDE96016.1 and CDE95103.1 and CDE96203.1 and CDE95106.1) or CDE95387.1

66. 1-tetradec-7-enoyl-sn-glycerol 3-phosphate O-acyltransferase (n-C14:1), EC 2.3.1.51
   Tetradecenoyl-ACP + 1-tetradec-7-enoyl-sn-glycerol 3-phosphate + H+ => ACP + 1,2-ditetradec-7-enoyl-sn-glycerol 3-phosphate  (cytosol)
   Genes: CDE95256.1

67. CDP-diacylglycerol synthetase (n-C14:1), EC 2.7.7.41
   1,2-ditetradec-7-enoyl-sn-glycerol 3-phosphate + CTP => CDP-1,2-ditetradec-7-enoylglycerol + PPi + H+  (cytosol)
   Genes: CDE95623.1

68. Phosphatidylglycerol synthase (n-C14:1), EC 2.7.8.5
   Glycerol-3-phosphate + CDP-1,2-ditetradec-7-enoylglycerol <=> Phosphatidylglycerophosphate ditetradec-7-enoyl + CMP  (cytosol)
   Genes: CDE95887.1 or CDE95531.1

69. N-Acetyl-D-glucosamine(anhydrous)N-Acetylmuramyl-tripeptide amidase
   N-Acetyl-D-glucosamine(anhydrous)N-Acetylmuramyl-tripeptide + H2O <=> L-alanine-D-glutamate-meso-2,6-diaminoheptanedioate + N-Acetyl-D-glucosamine(anhydrous)N-Acetylmuramic acid  (cytosol)
   Genes: CDE95849.1 or CDE95404.1 or CDE96208.1

70. anhydrous-N-Acetylmuramyl-tripeptide amidase
   1,6-anhydrous-N-Acetylmuramyl-tripeptide + H2O <=> 1,6-anhydrous-N-Acetylmuramate + L-alanine-D-glutamate-meso-2,6-diaminoheptanedioate  (cytosol)
   Genes: CDE95849.1 or CDE95404.1 or CDE96208.1

71. anhydrous-N-Acetylmuramyl-tetrapeptide amidase
   1,6-anhydrous-N-Acetylmuramyl-tetrapeptide + H2O <=> L-alanine-D-glutamate-meso-2,6-diaminoheptanedioate-D-alanine + 1,6-anhydrous-N-Acetylmuramate  (cytosol)
   Genes: CDE95849.1 or CDE95404.1 or CDE96208.1

72. N-Acetyl-D-glucosamine(anhydrous)N-Acetylmuramyl-tetrapeptide amidase
   N-Acetyl-D-glucosamine(anhydrous)N-Acetylmuramyl-tetrapeptide + H2O <=> L-alanine-D-glutamate-meso-2,6-diaminoheptanedioate-D-alanine + N-Acetyl-D-glucosamine(anhydrous)N-Acetylmuramic acid  (cytosol)
   Genes: CDE95849.1 or CDE95404.1 or CDE96208.1

73. fatty-acid--CoA ligase (hexadecenoate), peroxisomal
   hexadecenoate + ATP + CoA => Hexadecenoyl-CoA + PPi + AMP  (cytosol)
   Genes: CDE95530.1 or CDE95418.1 or CDE96110.1

74. 1-octadec-7-enoyl-sn-glycerol 3-phosphate O-acyltransferase (n-C18:1), EC 2.3.1.51
   Octadecenoyl-ACP + 1-octadec-11-enoyl-sn-glycerol 3-phosphate + H+ => 1,2-dioctadec-11-enoyl-sn-glycerol 3-phosphate + ACP  (cytosol)
   Genes: CDE95256.1 or CDE95257.1

75. CDP-diacylglycerol synthetase (n-C18:1), EC 2.7.7.41
   CTP + 1,2-dioctadec-11-enoyl-sn-glycerol 3-phosphate => PPi + H+ + CDP-1,2-dioctadec-11-enoylglycerol  (cytosol)
   Genes: CDE95623.1

76. Phosphatidylglycerol synthase (n-C18:1), EC 2.7.8.5
   CDP-1,2-dioctadec-11-enoylglycerol + Glycerol-3-phosphate <=> Phosphatidylglycerophosphate dioctadec-11-enoyl + CMP  (cytosol)
   Genes: CDE95887.1 or CDE95531.1

77. FACOAL140(ISO), EC 6.2.1.3
   fa1 + ATP + CoA => PPi + AMP + fa1coa  (cytosol)
   Genes: CDE95530.1 or CDE95418.1 or CDE96110.1

78. isotetradecanoyl-1-acylglycerol-3-phosphate O-acyltransferase, EC 2.3.1.51
   fa1coa + 1-isotetradecanoyl-sn-glycerol 3-phosphate => CoA + H+ + 1,2-diisotetradecanoyl-sn-glycerol 3-phosphate  (cytosol)
   Genes: CDE95256.1

79. isotetradecanoyl-phosphatidate cytidylyltransferase, EC 2.7.7.41
   1,2-diisotetradecanoyl-sn-glycerol 3-phosphate + CTP => CDP-1,2-diisotetradecanoylglycerol + PPi + H+  (cytosol)
   Genes: CDE95623.1

80. isotetradecanoyl-CDPdiacylglycerol:sn-glycerol-3-phosphate 3-phosphatidyltransferase, EC 2.7.8.5
   Glycerol-3-phosphate + CDP-1,2-diisotetradecanoylglycerol <=> Diisotetradecanoylphosphatidylglycerophosphate + CMP  (cytosol)
   Genes: CDE95887.1 or CDE95531.1

81. 1-octadecanoyl-sn-glycerol 3-phosphate O-acyltransferase (n-C18:0), EC 2.3.1.51
   Octadecanoyl-ACP + 2 H+ + 1-octadecanoyl-sn-glycerol 3-phosphate => ACP + 1,2-dioctadecanoyl-sn-glycerol 3-phosphate  (cytosol)
   Genes: CDE95256.1

82. 1-hexadec-7-enoyl-sn-glycerol 3-phosphate O-acyltransferase (n-C16:1), EC 2.3.1.51
   Hexadecenoyl-ACP + 1-hexadec-9-enoyl-sn-glycerol 3-phosphate + H+ => ACP + 1,2-dihexadec-9-enoyl-sn-glycerol 3-phosphate  (cytosol)
   Genes: CDE95256.1

83. CDP-diacylglycerol synthetase (n-C16:1), EC 2.7.7.41
   1,2-dihexadec-9-enoyl-sn-glycerol 3-phosphate + CTP => CDP-1,2-dihexadec-9-enoylglycerol + PPi + H+  (cytosol)
   Genes: CDE95623.1

84. Phosphatidylglycerol synthase (n-C16:1), EC 2.7.8.5
   Glycerol-3-phosphate + CDP-1,2-dihexadec-9-enoylglycerol <=> Phosphatidylglycerophosphate dihexadec-9-enoyl + CMP  (cytosol)
   Genes: CDE95887.1 or CDE95531.1

85. Glycerone phosphate phosphohydrolase (alkaline optimum), EC 3.1.3.1, 3.1.3.2
   H2O + Glycerone-phosphate => Glycerone + Phosphate  (cytosol)
   Genes: CDE95442.1

86. FACOAL170(ISO), EC 6.2.1.3
   fa11 + ATP + CoA => PPi + AMP + fa11coa  (cytosol)
   Genes: CDE95530.1 or CDE95418.1 or CDE96110.1

87. isoheptadecanoyl-1-acylglycerol-3-phosphate O-acyltransferase, EC 2.3.1.51
   fa11coa + 1-isoheptadecanoyl-sn-glycerol 3-phosphate => 1,2-diisoheptadecanoyl-sn-glycerol 3-phosphate + CoA + H+  (cytosol)
   Genes: CDE95256.1

88. isoheptadecanoyl-phosphatidate cytidylyltransferase, EC 2.7.7.41
   CTP + 1,2-diisoheptadecanoyl-sn-glycerol 3-phosphate => PPi + H+ + CDP-1,2-diisoheptadecanoylglycerol  (cytosol)
   Genes: CDE95623.1

89. isoheptadecanoyl-CDPdiacylglycerol:sn-glycerol-3-phosphate 3-phosphatidyltransferase, EC 2.7.8.5
   CDP-1,2-diisoheptadecanoylglycerol + Glycerol-3-phosphate <=> Diisoheptadecanoylphosphatidylglycerophosphate + CMP  (cytosol)
   Genes: CDE95887.1 or CDE95531.1

90. FACOAL150(ISO), EC 6.2.1.3
   fa3 + ATP + CoA => PPi + AMP + fa3coa  (cytosol)
   Genes: CDE95530.1 or CDE95418.1 or CDE96110.1

91. isopentadecanoyl-1-acylglycerol-3-phosphate O-acyltransferase, EC 2.3.1.51
   fa3coa + 1-isopentadecanoyl-sn-glycerol 3-phosphate => 1,2-diisopentadecanoyl-sn-glycerol 3-phosphate + CoA + H+  (cytosol)
   Genes: CDE95256.1

92. isopentadecanoyl-phosphatidate cytidylyltransferase, EC 2.7.7.41
   CTP + 1,2-diisopentadecanoyl-sn-glycerol 3-phosphate => PPi + H+ + CDP-1,2-diisopentadecanoylglycerol  (cytosol)
   Genes: CDE95623.1

93. isopentadecanoyl-CDPdiacylglycerol:sn-glycerol-3-phosphate 3-phosphatidyltransferase, EC 2.7.8.5
   Glycerol-3-phosphate + CDP-1,2-diisopentadecanoylglycerol <=> Diisopentadecanoylphosphatidylglycerophosphate + CMP  (cytosol)
   Genes: CDE95887.1 or CDE95531.1

94. murein D,D-endopeptidase (murein4px4px4p) (periplasm)
   three disacharide linked murein units (tetrapeptide crosslinked tetrapeptide (A2pm->D-ala) & tetrapeptide corsslinked tetrapeptide (A2pm->D-ala)) (middle of chain) + H2O <=> three disacharide linked murein units (tetrapeptide crosslinked tetrapeptide (A2pm->D-ala), one uncrosslinked tetrapaptide) (middle of chain)  (cytosol)
   Genes: CDE95403.1 or CDE95322.1 or CDE95629.1 or CDE95801.1

95. myristoyl-1-acylglycerol-3-phosphate O-acyltransferase, EC 2.3.1.51
   Myristoyl-CoA + H+ + 1-tetradecanoyl-sn-glycerol 3-phosphate => CoA + 1,2-ditetradecanoyl-sn-glycerol 3-phosphate  (cytosol)
   Genes: CDE95256.1

96. adenylate kinase (Inorganic triphosphate)
   Triphosphate + AMP <=> ADP + PPi  (cytosol)
   Genes: CDE95115.1

97. fatty-acid--CoA ligase (octadecenoate)
   octadecenoate + ATP + CoA => Octadecenoyl-CoA + PPi + AMP  (cytosol)
   Genes: CDE95530.1 or CDE95418.1 or CDE96110.1

98. palmitoyl-1-acylglycerol-3-phosphate O-acyltransferase, EC 2.3.1.51
   Palmitoyl-CoA + 1-hexadecanoyl-sn-glycerol 3-phosphate => CoA + 1,2-dihexadecanoyl-sn-glycerol 3-phosphate  (cytosol)
   Genes: CDE95256.1

99. rxn04132
   5-Hydroxyisourate + H2O => CO2 + H+ + (R)-Allantoin  (cytosol)

100. rxn04133
   H2O + 5-Hydroxyisourate => Allantoin + CO2 + H+  (cytosol)

101. RXN-13329
   Glyoxalate + NH3 => Iminoglycine + H2O  (cytosol)

102. rxn12008, EC 2.5.1.-
   all-trans-Heptaprenyl diphosphate + Isopentenyldiphosphate => Farnesylfarnesylgeraniol + PPi + H+  (cytosol)

103. O-Succinylbenzoyl-CoA 1,4-dihydroxy-2-naphthoate-lyase, EC 4.1.3.36
   Succinylbenzoyl-CoA => CoA + 1-4-Dihydroxy-2-naphthoate  (cytosol)

104. biotin synthase
   2 S + Dethiobiotin => H+ + BIOT + H2S  (cytosol)

105. diacylglycerol kinase (n-C18:0), EC 2.7.1.107
   ATP + 1,2-Diacyl-sn-glycerol dioctadecanoyl => ADP + 1,2-dioctadecanoyl-sn-glycerol 3-phosphate  (cytosol)

106. nitrite Reductase (Menaquinole-8, periplasm)
   2 H2O + NH3 + 3 Menaquinone 8 => 2 H+ + Nitrite + 3 Menaquinol 8  (cytosol)

107. nitrite Reductase (Ubiquinole-8, periplasm)
   3 Ubiquinol-8 + 2 H+ + Nitrite => 2 H2O + NH3 + 3 Ubiquinone-8  (cytosol)

108. Adenosine 3',5'-bisphosphate 3'-phosphohydrolase, EC 3.1.3.7
   H2O + Adenosine 3-5-bisphosphate => Phosphate + AMP  (cytosol)

109. D-glucose-6-phosphate aldose-ketose-isomerase, EC 5.3.1.9
   D-glucose-6-phosphate => D-fructose-6-phosphate  (cytosol)

110. diphosphate:D-fructose-6-phosphate 1-phosphotransferase, EC 2.7.1.90
   PPi + D-fructose-6-phosphate => Phosphate + H+ + D-fructose-1,6-bisphosphate  (cytosol)

111. CDP-glycerol:poly(glycerophosphate) glycerophosphotransferase, EC 2.7.8.12
   45 CDPglycerol + N-Acetyl-beta-D-mannosaminyl-1,4-N-acetyl-D- glucosaminyldiphosphoundecaprenol => 45 CMP + 45 H+ + Prenol-45n teichoic acid  (cytosol)

112. Poly(glycerol-phosphate) alpha-glucosyltransferase, EC 2.4.1.52
   Prenol-45n teichoic acid + 45 UDP-glucose => 45 UDP + Prenol-45n teichoic acid-glucose substituted  (cytosol)

113. uridine phosphorylase
   Phosphate + Deoxyuridine => Uracil + Ribose 1-phosphate  (cytosol)

114. RXN-7678
   NADP + Chlorophyll b => NADPH + O2 + 7(1)-Hydroxychlorophyll a  (cytosol)

115. anteisopentadecanoyl-UDP-glucosyltransferase (diglucosyl)
   UDP-glucose + Monoglucosyl-1,2 dianteisopentadecanoylglycerol <=> Diglucosyl-1,2 dianteisopentadecanoylglycerol + UDP  (cytosol)
   Genes: CDE96187.1

116. anteisopentadecanoyl-UDP-glucosyltransferase (monoglucosyl)
   1,2-Dianteisopentadecanoyl-sn-glycerol + UDP-glucose <=> UDP + Monoglucosyl-1,2 dianteisopentadecanoylglycerol  (cytosol)
   Genes: CDE96187.1

117. O3-acetyl-L-serine:thiosulfate 2-amino-2-carboxyethyltransferase (reducing, L-cysteine-forming), EC 2.5.1.47, 2.5.1.49
   H2S2O3 + O-Acetyl-L-serine + trdrd => Acetate + Sulfite + L-Cysteine + H+ + trdox  (cytosol)
   Genes: CDE95519.1

118. rxn00625
   S + Sulfite => H2S2O3  (cytosol)

119. anteisoheptadecanoyl-UDP-glucosyltransferase (monoglucosyl)
   1,2-Dianteisoheptadecanoyl-sn-glycerol + UDP-glucose <=> Monoglucosyl-1,2 dianteisoheptadecanoylglycerol + UDP  (cytosol)
   Genes: CDE96187.1

120. anteisoheptadecanoyl-UDP-glucosyltransferase (diglucosyl)
   UDP-glucose + Monoglucosyl-1,2 dianteisoheptadecanoylglycerol <=> Diglucosyl-1,2 dianteisoheptadecanoylglycerol + UDP  (cytosol)
   Genes: CDE96187.1

121. palmitoyl-lipoteichoic acid synthesis (n=24), linked, N-acetylglucosamine substituted, EC 2.7.8.-
   Palmitoyllipoteichoic acid (n=24), linked, unsubstituted + 24 UDP-N-acetylglucosamine <=> Palmitoyllipoteichoic acid (n=24), linked, N-acetyl-D-glucosamine + 24 UDP  (cytosol)
   Genes: CDE95703.1

122. anteisopentadecanoyl-lipoteichoic acid synthesis (n=24), linked, N-acetylglucosamine substituted, EC 2.7.8.-
   Anteisopentadecanoyllipoteichoic acid (n=24), linked, unsubstituted + 24 UDP-N-acetylglucosamine <=> Anteisopentadecanoyllipoteichoic acid (n=24), linked, N-acetyl-D-glucosamine + 24 UDP  (cytosol)
   Genes: CDE95703.1

123. isopentadecanoyl-UDP-glucosyltransferase (diglucosyl)
   Monoglucosyl-1,2 diisopentadecanoylglycerol + UDP-glucose <=> Diglucosyl-1,2 diisopentadecanoylglycerol + UDP  (cytosol)
   Genes: CDE96187.1

124. isotetradecanoyl-UDP-glucosyltransferase (monoglucosyl)
   1,2-Diisotetradecanoyl-sn-glycerol + UDP-glucose <=> Monoglucosyl-1,2 diisotetradecanoylglycerol + UDP  (cytosol)
   Genes: CDE96187.1

125. isotetradecanoyl-UDP-glucosyltransferase (diglucosyl)
   UDP-glucose + Monoglucosyl-1,2 diisotetradecanoylglycerol <=> Diglucosyl-1,2 diisotetradecanoylglycerol + UDP  (cytosol)
   Genes: CDE96187.1

126. isohexadecanoyl-UDP-glucosyltransferase (diglucosyl)
   Monoglucosyl-1,2 diisohexadecanoylglycerol + UDP-glucose <=> Diglucosyl-1,2 diisohexadecanoylglycerol + UDP  (cytosol)
   Genes: CDE96187.1

127. palmitoyl-UDP-glucosyltransferase (diglucosyl)
   Monoglucosyl-1,2 dipalmitoylglycerol + UDP-glucose <=> Diglucosyl-1,2 dipalmitoylglycerol + UDP  (cytosol)
   Genes: CDE96187.1

128. stearoyl-UDP-glucosyltransferase (monoglucosyl)
   1,2-Diacyl-sn-glycerol dioctadecanoyl + UDP-glucose <=> Monoglucosyl-1,2 distearoylglycerol + UDP  (cytosol)
   Genes: CDE96187.1

129. stearoyl-UDP-glucosyltransferase (diglucosyl)
   UDP-glucose + Monoglucosyl-1,2 distearoylglycerol <=> Diglucosyl-1,2 distearoylglycerol + UDP  (cytosol)
   Genes: CDE96187.1

130. stearoyl-lipoteichoic acid synthesis (n=24), linked, unsubstituted, EC 2.7.8.12
   24 CDPglycerol + Diglucosyl-1,2 distearoylglycerol => 24 CMP + 24 H+ + Stearoyllipoteichoic acid (n=24), linked, unsubstituted  (cytosol)

131. stearoyl-lipoteichoic acid synthesis (n=24), linked, N-acetylglucosamine substituted, EC 2.7.8.-
   Stearoyllipoteichoic acid (n=24), linked, unsubstituted + 24 UDP-N-acetylglucosamine <=> Stearoyllipoteichoic acid (n=24), linked, N-acetyl-D-glucosamine + 24 UDP  (cytosol)
   Genes: CDE95703.1

132. stearoyl-lipoteichoic acid synthesis (n=24), linked, glucose substituted, EC 2.4.1.52
   24 UDP-glucose + Stearoyllipoteichoic acid (n=24), linked, unsubstituted => 24 UDP + Stearoyllipoteichoic acid (n=24), linked, glucose substituted  (cytosol)

133. isoheptadecanoyl-UDP-glucosyltransferase (monoglucosyl)
   1,2-Diisoheptadecanoyl-sn-glycerol + UDP-glucose <=> Monoglucosyl-1,2 diisoheptadecanoylglycerol + UDP  (cytosol)
   Genes: CDE96187.1

134. isoheptadecanoyl-UDP-glucosyltransferase (diglucosyl)
   UDP-glucose + Monoglucosyl-1,2 diisoheptadecanoylglycerol <=> Diglucosyl-1,2 diisoheptadecanoylglycerol + UDP  (cytosol)
   Genes: CDE96187.1

135. isopentadecanoyl-lipoteichoic acid synthesis (n=24), linked, N-acetylglucosamine substituted, EC 2.7.8.-
   Isopentadecanoyllipoteichoic acid (n=24), linked, unsubstituted + 24 UDP-N-acetylglucosamine <=> Isopentadecanoyllipoteichoic acid (n=24), linked, N-acetyl-D-glucosamine + 24 UDP  (cytosol)
   Genes: CDE95703.1

136. isohexadecanoyl-UDP-glucosyltransferase (monoglucosyl)
   1,2-Diisohexadecanoyl-sn-glycerol + UDP-glucose <=> UDP + Monoglucosyl-1,2 diisohexadecanoylglycerol  (cytosol)
   Genes: CDE96187.1

137. palmitoyl-UDP-glucosyltransferase (monoglucosyl)
   1,2-Diacyl-sn-glycerol dihexadecanoyl + UDP-glucose <=> UDP + Monoglucosyl-1,2 dipalmitoylglycerol  (cytosol)
   Genes: CDE96187.1

138. isohexadecanoyl-lipoteichoic acid synthesis (n=24), linked, N-acetylglucosamine substituted, EC 2.7.8.-
   Isohexadecanoyllipoteichoic acid (n=24), linked, unsubstituted + 24 UDP-N-acetylglucosamine <=> Isohexadecanoyllipoteichoic acid (n=24), linked, N-acetyl-D-glucosamine + 24 UDP  (cytosol)
   Genes: CDE95703.1

139. myristoyl-UDP-glucosyltransferase (diglucosyl)
   Monoglucosyl-1,2 dimyristoylglycerol + UDP-glucose <=> Diglucosyl-1,2 dimyristoylglycerol + UDP  (cytosol)
   Genes: CDE96187.1

140. isopentadecanoyl-UDP-glucosyltransferase (monoglucosyl)
   1,2-Diisopentadecanoyl-sn-glycerol + UDP-glucose <=> UDP + Monoglucosyl-1,2 diisopentadecanoylglycerol  (cytosol)
   Genes: CDE96187.1

141. myristoyl-UDP-glucosyltransferase (monoglucosyl)
   1,2-Diacyl-sn-glycerol ditetradecanoyl + UDP-glucose <=> UDP + Monoglucosyl-1,2 dimyristoylglycerol  (cytosol)
   Genes: CDE96187.1

142. myristoyl-lipoteichoic acid synthesis (n=24), linked, N-acetylglucosamine substituted, EC 2.7.8.-
   Myristoyllipoteichoic acid (n=24), linked, unsubstituted + 24 UDP-N-acetylglucosamine <=> Myristoyllipoteichoic acid (n=24), linked, N-acetyl-D-glucosamine + 24 UDP  (cytosol)
   Genes: CDE95703.1

143. isotetradecanoyl-lipoteichoic acid synthesis (n=24), linked, N-acetylglucosamine substituted, EC 2.7.8.-
   Isotetradecanoyllipoteichoic acid (n=24), linked, unsubstituted + 24 UDP-N-acetylglucosamine <=> Isotetradecanoyllipoteichoic acid (n=24), linked, N-acetyl-D-glucosamine + 24 UDP  (cytosol)
   Genes: CDE95703.1

144. Maltodextrin phosphorylase (maltopentaose)
   Glucose-1-phosphate + Maltotetraose => Maltopentaose + Phosphate  (cytosol)

145. alpha-amylase
   Maltopentaose => Amylose  (cytosol)

146. 1,4-alpha-glucan branching enzyme, EC 2.4.1.18
   Amylose => Glycogen  (cytosol)

147. glycogen synthase (UDPGlc)
   UDP + Glycogen => UDP-glucose + glycogen(n-1)  (cytosol)

148. TECA4S
   30 UDP-N-acetyl-D-galactosamine + H2O + 30 UDP-glucose => 30 UDP + 30 H+ + 30 UMP + tcam  (cytosol)

149. UDP-N-acetyl-D-glucosamine pyrophosphohydrolase (periplasm), EC 3.6.1.45
   N-Acetyl-D-glucosamine1-phosphate + 2 H+ + UMP => H2O + UDP-N-acetylglucosamine  (cytosol)

150. 1,4-alpha-glucan-branching enzyme
   Phosphate + Glycogen => Glucose-1-phosphate + glycogen(n-1)  (cytosol)

151. D-Glucose-1-phosphate:riboflavin 5'-phosphotransferase, EC 2.7.1.42
   Glucose-1-phosphate + Riboflavin => D-Glucose + FMN  (cytosol)

152. Maltodextrin glucosidase (maltotetraose)
   D-Glucose + Amylotriose => H2O + Maltotetraose  (cytosol)

153. alpha-D-Glucose-1-phosphate:alpha-D-glucose-1-phosphate 4-alpha-D-glucosyltransferase (dephosphorylating), EC 2.4.1.139
   H2O + 2 Glucose-1-phosphate => 2 Phosphate + Maltose  (cytosol)

154. fumarate reductase, EC 1.3.99.1
   Succinate + Menaquinone 8 => Fumarate + Menaquinol 8  (cytosol)

155. fumarate reductase, EC 1.3.99.1
   Fumarate + 2-Demethylmenaquinol 8 => Succinate + 2-Demethylmenaquinone 8  (cytosol)